Cardiolipin Biosynthesis CL(i-12:0/13:0/19:0/a-21:0) (SMP0305933)

Organism: Mus musculus
Category: Metabolite Pathway / Metabolic

Description:
Cardiolipin (CL) is an important component of the inner mitochondrial membrane where it constitutes about 20% of the total lipid composition. It is essential for the optimal function of numerous enzymes that are involved in mitochondrial energy metabolism (Wikipedia). Cardiolipin biosynthesis occurs mainly in the mitochondria, but there also exists an alternative synthesis route for CDP-diacylglycerol that takes place in the endoplasmic reticulum. This second route may supplement this pathway. All membrane-localized enzymes are coloured dark green in the image. First, dihydroxyacetone phosphate (or glycerone phosphate) from glycolysis is used by the cytosolic enzyme glycerol-3-phosphate dehydrogenase [NAD(+)] to synthesize sn-glycerol 3-phosphate. Second, the mitochondrial outer membrane enzyme glycerol-3-phosphate acyltransferase esterifies an acyl-group to the sn-1 position of sn-glycerol 3-phosphate to form 1-acyl-sn-glycerol 3-phosphate (lysophosphatidic acid or LPA). Third, the enzyme 1-acyl-sn-glycerol-3-phosphate acyltransferase converts LPA into phosphatidic acid (PA or 1,2-diacyl-sn-glycerol 3-phosphate) by esterifying an acyl-group to the sn-2 position of the glycerol backbone. PA is then transferred to the inner mitochondrial membrane to continue cardiolipin synthesis. Fourth, magnesium-dependent phosphatidate cytidylyltransferase catalyzes the conversion of PA into CDP-diacylglycerol. Fifth, CDP-diacylglycerol--glycerol-3-phosphate 3-phosphatidyltransferase synthesizes phosphatidylglycerophosphate (PGP). Sixth, phosphatidylglycerophosphatase and protein-tyrosine phosphatase dephosphorylates PGP to form phosphatidylglycerol (PG). Last, cardiolipin synthase catalyzes the synthesis of cardiolipin by transferring a phosphatidyl group from a second CDP-diacylglycerol to PG. It requires a divalent metal cation cofactor.

References:
PMID 3027100, PMID 3755721, PMID 3015943, PMID 1721057, PMID 16682971, PMID 16141072